# Base excision repair - Corynebacterium glutamicum B253
KEGG pathway cgx03410
Organism: Corynebacterium glutamicum B253 (Prokaryotes > Bacteria > Actinomycetota > Corynebacterium)
Derived from the reference map by orthology, which does not show that the pathway is active here.
Class: Genetic Information Processing > Replication and repair

[Genes]
- SB89_01590: endonuclease III [K10773; EC 3.2.2.-, 4.2.99.18]
- SB89_06840: uracil-DNA glycosylase [K03648; EC 3.2.2.27]
- SB89_12570: adenine glycosylase [K03575; EC 3.2.2.31]
- SB89_00640: 3-methyladenine DNA glycosylase [K03652; EC 3.2.2.21]
- SB89_09475: formamidopyrimidine-DNA glycosylase [K10563; EC 3.2.2.23, 4.2.99.18]
- SB89_14390: DNA glycosylase [K10563; EC 3.2.2.23, 4.2.99.18]
- SB89_04490: endonuclease [K05522; EC 3.2.2.-, 4.2.99.18]
- SB89_00750: 3-methyladenine DNA glycosylase [K01246; EC 3.2.2.20]
- SB89_13360: 3-methyladenine DNA glycosylase [K01246; EC 3.2.2.20]
- SB89_03550: exodeoxyribonuclease III [K01142; EC 3.1.11.2]
- SB89_12920: exodeoxyribonuclease III [K01142; EC 3.1.11.2]
- SB89_06990: DNA polymerase I [K02335; EC 2.7.7.7]
- SB89_06465: DNA ligase [K01972; EC 6.5.1.2]
